Ubiquinone and other terpenoid-quinone biosynthesis in Coprobacillus sp. 8_1_38FAA
Subsystem of 450746.0 (lanl/friendlyNets), a genome-scale metabolic model of Coprobacillus sp. 8_1_38FAA. It holds 12 reactions and 8 genes.
The model file names no subsystems; reactions are grouped by the subsystem or pathway that their identifiers have in BiGG, VMH, KEGG or MetaCyc, so a group may be only a fragment of its pathway.

reaction | equation | compartment | EC | gene rule | PMID
rxn00527_c0: L-Tyrosine:2-oxoglutarate aminotransferase | 2-Oxoglutarate + L-Tyrosine <-> L-Glutamate + p-hydroxyphenylpyruvate | cytosol | 2.6.1.1, 2.6.1.5, 2.6.1.57 | WP_118432106.1 or WP_118434132.1 or WP_118432880.1 or WP_118431772.1 or WP_118430834.1 or WP_118434117.1 or WP_118432985.1 or WP_118432106.1 or WP_118432818.1 or WP_118432106.1 | -
rxn00966_c0: chorismate pyruvate-lyase (4-hydroxybenzoate-forming) | Chorismate -> 4-Hydroxybenzoate + Pyruvate | cytosol | 4.1.3.40 | - | -
rxn03893_c0: all-trans-octaprenyl-diphosphate:4-hydroxybenzoate 3-octaprenyltransferase | 4-Hydroxybenzoate + Farnesylfarnesylgeraniol -> 3-Octaprenyl-4-hydroxybenzoate + PPi + H+ | cytosol | 2.5.1.-, 2.5.1.39 | - | -
rxn01258_c0: Chorismate hydroxymutase | Chorismate -> Isochorismate | cytosol | 5.4.4.2, 5.4.99.6 | - | -
rxn11702_c0: 2-succinyl-5-enolpyruvyl-6-hydroxy-3-cyclohexene-1-carboxylate synthase | Isochorismate + 2-Oxoglutarate + H+ -> CO2 + 2-Succinyl-5-enolpyruvyl-6-hydroxy-3-cyclohexene-1-carboxylate | cytosol | 2.2.1.9 | - | -
rxn11703_c0: 2-succinyl-6-hydroxy-2,4-cyclohexadiene-1-carboxylate synthase | 2-Succinyl-5-enolpyruvyl-6-hydroxy-3-cyclohexene-1-carboxylate -> SHCHC + Pyruvate | cytosol | 4.2.99.20 | - | -
rxn02832_c0: (1R,6R)-6-hydroxy-2-succinylcyclohexa-2,4-diene-1-carboxylate hydrolyase (2-succinylbenzoate-forming) | SHCHC -> H2O + Succinylbenzoate | cytosol | 4.2.1.113 | - | -
rxn02831_c0: O-Succinylbenzoate:CoA ligase (AMP-forming) | Succinylbenzoate + ATP + CoA -> PPi + AMP + H+ + Succinylbenzoyl-CoA | cytosol | 6.2.1.26 | - | -
rxn03396_c0: rxn03396 | 2-Octaprenyl-6-methoxyphenol + NADPH + O2 -> H2O + NADP + H+ + 2-Octaprenyl-6-methoxy-1,4-benzoquinone | cytosol | 1.14.13.- | - | -
rxn03397_c0 | 2-Octaprenyl-6-methoxy-1,4-benzoquinone + S-Adenosyl-L-methionine -> 2-Octaprenyl-3-methyl-6-methoxy-1,4-benzoquinone + S-Adenosyl-homocysteine + H+ | cytosol | 2.1.1.201 | - | -
rxn04139_c0: 2-Octaprenyl-3-methyl-6-methoxy-1,4-benzoquinone ,NADPH2:oxygen oxidoreductase | NADPH + O2 + H+ + 2-Octaprenyl-3-methyl-6-methoxy-1,4-benzoquinone -> H2O + NADP + 2-Octaprenyl-3-methyl-5-hydroxy-6-methoxy-1,4-benzoquinone | cytosol | 1.14.13.- | - | -
rxn11946_c0: 3-demethylubiquinone-9 3-o-methyltransferase | 2-Octaprenyl-3-methyl-5-hydroxy-6-methoxy-1,4-benzoquinone + S-Adenosyl-L-methionine -> S-Adenosyl-homocysteine + H+ + Ubiquinone-8 | cytosol | 2.1.1.64 | - | -